Purine metabolism (De novo) in Acinetobacter baumannii strain 470.1294
Subsystem of iCN718 strain model 470.1294, a genome-scale metabolic model of Acinetobacter baumannii strain 470.1294. It holds 14 reactions and 15 genes.

reaction | equation | compartment | EC | gene rule | PMID
Glutamine phosphoribosyldiphosphate amidotransferase | L-Glutamine + H2O + 5-Phospho-alpha-D-ribose 1-diphosphate → L-Glutamate + Diphosphate + 5-Phospho-beta-D-ribosylamine | cytosol | 2.4.2.14 | ABAYE1280 | -
Phosphoribosylamine---glycine ligase | ATP C10H12N5O13P3 + Glycine + 5-Phospho-beta-D-ribosylamine ⇌ ADP C10H12N5O10P2 + N1-(5-Phospho-D-ribosyl)glycinamide + 2 H+ + Phosphate | cytosol | 6.3.4.13 | ABAYE1366 | -
Phosphoribosylglycinamide formyltransferase | 10-Formyltetrahydrofolate + N1-(5-Phospho-D-ribosyl)glycinamide → N2-Formyl-N1-(5-phospho-D-ribosyl)glycinamide + H+ + 5,6,7,8-Tetrahydrofolate | cytosol | 2.1.2.2 | ABAYE0888 or ABAYE2179 | -
Phosphoribosylformylglycinamidine synthase | ATP C10H12N5O13P3 + N2-Formyl-N1-(5-phospho-D-ribosyl)glycinamide + L-Glutamine + H2O → ADP C10H12N5O10P2 + 2-(Formamido)-N1-(5-phospho-D-ribosyl)acetamidine + L-Glutamate + H+ + Phosphate | cytosol | 6.3.5.3 | ABAYE0912 | -
Phosphoribosylformylglycinamidine cyclo-ligase | ATP C10H12N5O13P3 + 2-(Formamido)-N1-(5-phospho-D-ribosyl)acetamidine → ADP C10H12N5O10P2 + 5-amino-1-(5-phospho-D-ribosyl)imidazole + Phosphate | cytosol | 6.3.3.1 | ABAYE0889 | -
Phosphoribosylaminoimidazole carboxylase  ATP dependent | 5-amino-1-(5-phospho-D-ribosyl)imidazole + ATP C10H12N5O13P3 + CO2 + H2O → 5-amino-1-(5-phospho-D-ribosyl)imidazole-4-carboxylate + ADP C10H12N5O10P2 + 2 H+ + Phosphate | cytosol | - | ABAYE3871 and ABAYE3872 | -
Phosphoribosylaminoimidazolesuccinocarboxamide synthase | 5-amino-1-(5-phospho-D-ribosyl)imidazole-4-carboxylate + L-Aspartate + ATP C10H12N5O13P3 ⇌ (S)-2-[5-Amino-1-(5-phospho-D-ribosyl)imidazole-4-carboxamido]succinate + ADP C10H12N5O10P2 + H+ + Phosphate | cytosol | 6.3.2.6 | ABAYE0056 | -
Adenylosuccinate lyase | (S)-2-[5-Amino-1-(5-phospho-D-ribosyl)imidazole-4-carboxamido]succinate ⇌ 5-Amino-1-(5-Phospho-D-ribosyl)imidazole-4-carboxamide + Fumarate | cytosol | 4.3.2.2 | ABAYE1039 | -
Phosphoribosylaminoimidazolecarboxamide formyltransferase | 10-Formyltetrahydrofolate + 5-Amino-1-(5-Phospho-D-ribosyl)imidazole-4-carboxamide ⇌ 5-Formamido-1-(5-phospho-D-ribosyl)imidazole-4-carboxamide + 5,6,7,8-Tetrahydrofolate | cytosol | 2.1.2.3 | ABAYE1367 | -
IMP cyclohydrolase | H2O + IMP ⇌ 5-Formamido-1-(5-phospho-D-ribosyl)imidazole-4-carboxamide | cytosol | 2.1.2.3, 3.5.4.10 | ABAYE1367 | -
Adenylsuccinate lyase | N6-(1,2-Dicarboxyethyl)-AMP ⇌ AMP C10H12N5O7P + Fumarate | cytosol | 4.3.2.2 | ABAYE1039 | -
Adenylosuccinate synthase | L-Aspartate + GTP C10H12N5O14P3 + IMP → N6-(1,2-Dicarboxyethyl)-AMP + GDP C10H12N5O11P2 + 2 H+ + Phosphate | cytosol | 6.3.4.4 | ABAYE2592 | -
IMP dehydrogenase | H2O + IMP + NAD+ → H+ + NADH + Xanthosine 5'-phosphate | cytosol | 1.1.1.205 | ABAYE0166 | -
GMP synthase | ATP C10H12N5O13P3 + L-Glutamine + H2O + Xanthosine 5'-phosphate → AMP C10H12N5O7P + L-Glutamate + GMP C10H12N5O8P + 2 H+ + Diphosphate | cytosol | 6.3.5.2 | ABAYE1456 or ABAYE3740 | -